One subsystem of Pseudomonas_SEED_model (YongNie-PKU/GSMM-models), a genome-scale metabolic model of an organism or community that the file does not name: 9 reactions and 14 genes.
The model file names no subsystems; reactions are grouped by the subsystem or pathway that their identifiers have in BiGG, VMH, KEGG or MetaCyc, so a group may be only a fragment of its pathway.

reaction | equation | compartment | EC | gene rule | PMID
gamma-L-Glutamyl-L-cysteinyl-glycine:spermidine amidase | H2O + Glutathionylspermidine ⇌ GSH + Spermidine | cytosol_0 | 3.5.1.-, 3.5.1.78 | QKJ34221.1 | -
Glutathione:hydrogen-peroxide oxidoreductase | H2O2 + 2 GSH → 2 H2O + Oxidized glutathione | cytosol_0 | 1.11.1.9 | QKJ34365.1 or QKJ34819.1 or QKJ36874.1 or QKJ34365.1 or QKJ34819.1 or QKJ36874.1 | -
glutathione:NADP+ oxidoreductase | NADP + 2 GSH ⇌ NADPH + H+ + Oxidized glutathione | cytosol_0 | 1.6.4.2, 1.8.1.7 | QKJ36488.1 | -
Thiosulfate:thiol sulfurtransferase | 2 GSH + H2S2O3 ⇌ H+ + Sulfite + Oxidized glutathione + H2S | cytosol_0 | 2.8.1.3 | ENSB:Lz9ZBTL2LWnYokZ | -
glutathione gamma glutamylaminopeptidase | H2O + GSH ⇌ L-Glutamate + Cys-Gly | cytosol_0 | 2.3.2.2, 3.4.19.13 | QKJ37753.1 or QKJ35588.1 | -
L-Glutamate:L-cysteine gamma-ligase (ADP-forming) | ATP + L-Glutamate + L-Cysteine → ADP + Phosphate + H+ + gamma-Glutamylcysteine | cytosol_0 | 6.3.2.2 | QKJ33749.1 | -
gamma-L-Glutamyl-L-cysteine:glycine ligase (ADP-forming) | ATP + Glycine + gamma-Glutamylcysteine → ADP + Phosphate + GSH + H+ | cytosol_0 | 6.3.2.3 | QKJ38208.1 | -
L cysteinylglycine dipeptidase | H2O + Cys-Gly ⇌ Glycine + L-Cysteine | cytosol_0 | 3.4.11.1, 3.4.11.2, 3.4.11.23 | QKJ37535.1 or QKJ34511.1 or QKJ35824.1 | -
5 oxo L proline amidohydrolase ATP hydrolysing | 5-Oxoproline + 2 H2O + ATP → ADP + Phosphate + L-Glutamate + H+ | cytosol_0 | 3.5.2.9 | ENSB:4HpCDv-4_g4Qy8B | -

Subsystem: Glutathione metabolism